Tyrosine, Tryptophan, and Phenylalanine Metabolism in Streptococcus intermedius B196
Subsystem of EMBL GEMs Streptococcus intermedius B196, a genome-scale metabolic model of Streptococcus intermedius B196. It holds 14 reactions and 10 genes.
The model file names no subsystems; reactions are grouped by the subsystem or pathway that their identifiers have in BiGG, VMH, KEGG or MetaCyc, so a group may be only a fragment of its pathway.

1. 3-deoxy-D-arabino-heptulosonate 7-phosphate synthetase (DDPA), EC 2.5.1.54
   D-Erythrose 4-phosphate + H2O + Phosphoenolpyruvate => 2-Dehydro-3-deoxy-D-arabino-heptonate 7-phosphate + Phosphate  (cytosol)
   Genes: WP_021003150.1

2. 3-dehydroquinate synthase (DHQS), EC 4.2.3.4
   2-Dehydro-3-deoxy-D-arabino-heptonate 7-phosphate => 3-Dehydroquinate + Phosphate  (cytosol)
   Genes: WP_021002867.1

3. 3-dehydroquinate dehydratase, irreversible (DHQTi), EC 4.2.1.10
   3-Dehydroquinate => 3-Dehydroshikimate + H2O  (cytosol)
   Genes: aroD [WP_003073084_1]

4. Shikimate dehydrogenase (SHK3Dr), EC 1.1.1.282
   3-Dehydroshikimate + H+ + Nicotinamide adenine dinucleotide phosphate - reduced <=> Nicotinamide adenine dinucleotide phosphate + Shikimate  (cytosol)
   Genes: WP_021002868.1

5. Shikimate kinase (SHKK), EC 2.7.1.71
   ATP + Shikimate => ADP + H+ + Shikimate 5-phosphate  (cytosol)
   Genes: WP_021002863.1

6. 3-phosphoshikimate 1-carboxyvinyltransferase (PSCVT), EC 2.5.1.19
   Phosphoenolpyruvate + Shikimate 5-phosphate <=> 5-O-(1-Carboxyvinyl)-3-phosphoshikimate + Phosphate  (cytosol)
   Genes: WP_021002864.1

7. Chorismate synthase (CHORS), EC 4.2.3.5
   5-O-(1-Carboxyvinyl)-3-phosphoshikimate => Chorismate + Phosphate  (cytosol)
   Genes: WP_021002866.1

8. Chorismate mutase (CHORM), EC 5.4.99.5
   Chorismate => Prephenate  (cytosol)
   Genes: WP_021002794.1

9. Prephenate dehydrogenase (PPND), EC 1.3.1.12
   Nicotinamide adenine dinucleotide + Prephenate => 3-(4-Hydroxyphenyl)pyruvate + CO2 + Nicotinamide adenine dinucleotide - reduced  (cytosol)
   Genes: WP_021002865.1

10. Prephenate dehydratase (PPNDH), EC 4.2.1.91
   H+ + Prephenate => CO2 + H2O + Phenylpyruvate  (cytosol)
   Genes: WP_021002794.1 or WP_021002862.1

11. Phenylalanine transaminase (PHETA1), EC 2.6.1.9
   2-Oxoglutarate + L-Phenylalanine <=> L-Glutamate + Phenylpyruvate  (cytosol)

12. Quinate dehydrogenase (QUINDH), EC 1.1.1.282
   Nicotinamide adenine dinucleotide + Quinate <=> 3-Dehydroquinate + 2 H+ + Nicotinamide adenine dinucleotide - reduced  (cytosol)
   Genes: WP_021002868.1

13. Indole 3 pyruvate decarboxylase (INDPYRD), EC 4.1.1.74
   H+ + Indolepyruvate <=> CO2 + Indole 3 acetaldehyde  (cytosol)

14. Tryptophanase (L-tryptophan) (TRPAS2), EC 4.1.99.1
   H2O + L-Tryptophan <=> Indole + Ammonium + Pyruvate  (cytosol)